One subsystem of KBase model GCF_001021385.1, a genome-scale metabolic model of Mycobacterium sp. EPa45: 6 reactions and 11 genes.
The model file names no subsystems; reactions are grouped by the subsystem or pathway that their identifiers have in BiGG, VMH, KEGG or MetaCyc, so a group may be only a fragment of its pathway.

reaction | equation | compartment | EC | gene rule | PMID
Biotin synthase | S-Adenosyl-L-methionine + S + Dethiobiotin -> L-Methionine + H+ + BIOT + 5'-Deoxyadenosine | cytosol | 2.8.1.6 | AB431_RS13920 | -
Biotin sulfoxide reductase | NADH + H+ + d-biotin d-sulfoxide <-> H2O + NAD + BIOT | cytosol | - | AB431_RS11800 | -
2C-methyl-D-erythritol 2,4 cyclodiphosphate dehydratase | NADH + H+ + 2-C-methyl-D-erythritol2-4-cyclodiphosphate -> H2O + NAD + 1-Hydroxy-2-methyl-2-butenyl 4-diphosphate | cytosol | - | AB431_RS10980 | -
thiazole phosphate synthesis | ATP + L-Tyrosine + L-Cysteine + 1-deoxy-D-xylulose5-phosphate -> H2O + CO2 + PPi + AMP + L-Alanine + 2 H+ + 4-Methyl-5--2-phosphoethyl-thiazole + 4-Hydroxy-benzylalcohol | cytosol | - | AB431_RS03205 and AB431_RS03200 and AB431_RS20005 and AB431_RS27315 and AB431_RS08300 and AB431_RS27930 and AB431_RS10175 | -
Cobalt-precorrin-2 C(20)-methyltransferase | S-Adenosyl-L-methionine + 2 H+ + Cobalt-precorrin 2 <-> S-Adenosyl-homocysteine + Cobalt-precorrin 3 | cytosol | 2.1.1.151 | AB431_RS14740 | -
S-adenosylmethione:2-demethylmenaquinone methyltransferase | S-Adenosyl-L-methionine + 2-Demethylmenaquinone 8 -> S-Adenosyl-homocysteine + H+ + Menaquinone 8 | cytosol | - | - | -

Subsystem: Cofactor and Prosthetic Group Biosynthesis